Ubiquinone and other terpenoid-quinone biosynthesis in Streptococcus pyogenes MGAS10394
Subsystem of 286636.3 (emmamglass/PATHGENN), a genome-scale metabolic model of Streptococcus pyogenes MGAS10394. It holds 8 reactions and 3 genes.
The model file names no subsystems; reactions are grouped by the subsystem or pathway that their identifiers have in BiGG, VMH, KEGG or MetaCyc, so a group may be only a fragment of its pathway.
Gene identifiers with a prefix, such as cyb:CYB_2403, appear to be sequence matches in KEGG and can belong to other species.

1. RXN-2562, EC 2.1.1.95
   delta-Tocopherol + S-Adenosyl-L-methionine -> beta-Tocopherol + S-Adenosyl-homocysteine + H+  (cytosol)
   Genes: cyb:CYB_2403

2. R05614, EC 2.1.1.64
   2-Octaprenyl-3-methyl-5-hydroxy-6-methoxy-1,4-benzoquinone + S-Adenosyl-L-methionine <-> Ubiquinone-8 + S-Adenosyl-homocysteine + 3 H+  (cytosol)
   Genes: blau:DQQ01_10870

3. S-Adenosyl-L-Methionine:3-(All-Trans-Octaprenyl)Benzene-1,2-Diol 2-O-Methyltransferase, EC 2.1.1.222
   2-Octaprenyl-6-hydroxyphenol + S-Adenosyl-L-methionine <-> 2-Octaprenyl-6-methoxyphenol + S-Adenosyl-homocysteine + H+  (cytosol)
   Genes: blau:DQQ01_10870

4. S-Adenosyl-L-Methionine:3-Polyprenylcatechol 1-O-Methyltransferase;, EC 2.1.1.-, 2.1.1.222
   3-Polyprenylcatechol + S-Adenosyl-L-methionine <-> 2-Polyprenyl-6-methoxyphenol + S-Adenosyl-homocysteine + H+  (cytosol)
   Genes: blau:DQQ01_10870

5. R08781, EC 2.1.1.114, 2.1.1.64
   2-Polyprenyl-3-methyl-5-hydroxy-6-methoxy-1,4-benzoquinone + S-Adenosyl-L-methionine <-> S-Adenosyl-homocysteine + Q  (cytosol)
   Genes: blau:DQQ01_10870

6. S-adenosyl-L-methionine:gamma-tocopherol 5-O-methyltransferase, EC 2.1.1.95
   gamma-Tocopherol + S-Adenosyl-L-methionine -> Vitamin E + S-Adenosyl-homocysteine + H+  (cytosol)
   Genes: cyb:CYB_2403

7. Tyrosine Transaminase, EC 2.6.1.1, 2.6.1.5, 2.6.1.57
   L-Tyrosine + 2-Oxoglutarate <-> p-hydroxyphenylpyruvate + L-Glutamate  (cytosol)
   Genes: mdv:C5Q96_00430

8. 4-Hydroxyphenylpyruvate:Oxygen Oxidoreductase (Hydroxylating,Decarboxylating), EC 1.13.11.27
   O2 + p-hydroxyphenylpyruvate -> Homogentisate + CO2  (cytosol)

Genes: cyb:CYB_2403, blau:DQQ01_10870, mdv:C5Q96_00430